Pathway: Carbon fixation in photosynthetic organisms - Aeromonas salmonicida O23A
KEGG pathway aeo00710
Organism: Aeromonas salmonicida O23A (Prokaryotes > Bacteria > other Gammaproteobacteria > Aeromonas)
Derived from the reference map by orthology, which does not show that the pathway is active here.
Class: Metabolism > Energy metabolism

CAM (Crassulacean acid metabolism), dark (module M00168, complete in this genome):
1. Phosphoenolpyruvate + CO2 => Oxaloacetate. Orthophosphate + Oxaloacetate <=> H2O + Phosphoenolpyruvate + CO2 (R00345, EC 4.1.1.31). Catalysed by phosphoenolpyruvate carboxylase: O23A_p3069.
2. Oxaloacetate => (S)-Malate. (S)-Malate + NAD+ <=> Oxaloacetate + NADH + H+ (R00342, EC 1.1.1.37). Catalysed by malate dehydrogenase: O23A_p2982.

Reductive pentose phosphate cycle (Calvin cycle) (module M00165, partly present):
1. CO2 + D-Ribulose 1,5-bisphosphate => 3-Phospho-D-glycerate. Reaction R00024. No gene is listed for this step.
2. 3-Phospho-D-glycerate => 3-Phospho-D-glyceroyl phosphate. ATP + 3-Phospho-D-glycerate <=> ADP + 3-Phospho-D-glyceroyl phosphate (R01512, EC 2.7.2.3). Catalysed by phosphoglycerate kinase: O23A_p4445.
3. 3-Phospho-D-glyceroyl phosphate => D-Glyceraldehyde 3-phosphate. D-Glyceraldehyde 3-phosphate + Orthophosphate + NAD+ <=> 3-Phospho-D-glyceroyl phosphate + NADH + H+ (R01061, EC 1.2.1.12). Catalysed by glyceraldehyde 3-phosphate dehydrogenase (phosphorylating): O23A_p0123, O23A_p2842.
4. D-Glyceraldehyde 3-phosphate <=> Glycerone phosphate (R01015, EC 5.3.1.1). Catalysed by triosephosphate isomerase (TIM): O23A_p0180, O23A_p1527.
5. D-Glyceraldehyde 3-phosphate + Glycerone phosphate => D-Fructose 1,6-bisphosphate. D-Fructose 1,6-bisphosphate <=> Glycerone phosphate + D-Glyceraldehyde 3-phosphate (R01068, EC 4.1.2.13). Catalysed by fructose-bisphosphate aldolase, class II: O23A_p4446.
6. D-Fructose 1,6-bisphosphate => D-Fructose 6-phosphate. D-Fructose 1,6-bisphosphate + H2O <=> D-Fructose 6-phosphate + Orthophosphate (R00762, EC 3.1.3.11). Catalysed by fructose-1,6-bisphosphatase II: O23A_p4125; fructose-1,6-bisphosphatase I: O23A_p1170.
7. D-Fructose 6-phosphate + D-Glyceraldehyde 3-phosphate <=> D-Erythrose 4-phosphate + D-Xylulose 5-phosphate (R01067, EC 2.2.1.1). Catalysed by transketolase: O23A_p0358.
8. D-Erythrose 4-phosphate + Glycerone phosphate => Sedoheptulose 1,7-bisphosphate. Sedoheptulose 1,7-bisphosphate <=> Glycerone phosphate + D-Erythrose 4-phosphate (R01829, EC 4.1.2.13). Catalysed by fructose-bisphosphate aldolase, class II: O23A_p4446.
9. From the product of step 7: D-Erythrose 4-phosphate + D-Fructose 6-phosphate => Sedoheptulose 7-phosphate + D-Glyceraldehyde 3-phosphate. Sedoheptulose 7-phosphate + D-Glyceraldehyde 3-phosphate <=> D-Erythrose 4-phosphate + D-Fructose 6-phosphate (R08575, EC 2.2.1.2). Catalysed by transaldolase: O23A_p0342.
10. From the product of step 8: Sedoheptulose 1,7-bisphosphate => Sedoheptulose 7-phosphate. Reaction R01845. No gene is listed for this step.
11. Sedoheptulose 7-phosphate + D-Glyceraldehyde 3-phosphate <=> D-Ribose 5-phosphate + D-Xylulose 5-phosphate (R01641, EC 2.2.1.1). Catalysed by transketolase: O23A_p0358.
12. D-Ribose 5-phosphate <=> D-Ribulose 5-phosphate (R01056, EC 5.3.1.6). Catalysed by ribose 5-phosphate isomerase A: O23A_p0864.
13. From the product of step 11: D-Xylulose 5-phosphate => D-Ribulose 5-phosphate. D-Ribulose 5-phosphate <=> D-Xylulose 5-phosphate (R01529, EC 5.1.3.1). Catalysed by ribulose-phosphate 3-epimerase: O23A_p0302.
14. D-Ribulose 5-phosphate => D-Ribulose 1,5-bisphosphate. ATP + D-Ribulose 5-phosphate <=> ADP + D-Ribulose 1,5-bisphosphate (R01523, EC 2.7.1.19). Catalysed by phosphoribulokinase: O23A_p2681.

Further reactions:
Oxaloacetate => Phosphoenolpyruvate. ATP + Oxaloacetate <=> ADP + Phosphoenolpyruvate + CO2 (R00341, EC 4.1.1.49). Catalysed by phosphoenolpyruvate carboxykinase (ATP): O23A_p4232.
(S)-Malate <=> Pyruvate + CO2. (S)-Malate + NADP+ <=> Pyruvate + CO2 + NADPH + H+ (R00216, EC 1.1.1.40). Catalysed by malate dehydrogenase (oxaloacetate-decarboxylating)(NADP+): O23A_p3824.

Modules complete in this genome:
CAM (Crassulacean acid metabolism), dark (M00168)
